One subsystem of 218140.0 (lanl/friendlyNets), a genome-scale metabolic model of Bifidobacterium psychraerophilum: 11 reactions and 18 genes.
The model file names no subsystems; reactions are grouped by the subsystem or pathway that their identifiers have in BiGG, VMH, KEGG or MetaCyc, so a group may be only a fragment of its pathway.

- NAD + Phosphate + Glyceraldehyde3-phosphate <-> 1,3-Bisphospho-D-glycerate + NADH + H+ in the cytosol. D-Glyceraldehyde-3-phosphate:NAD+ oxidoreductase(phosphorylating) (EC 1.2.1.12, 1.2.1.59), encoded by KFI81483.1.
- ATP + 3-Phosphoglycerate <-> ADP + 1,3-Bisphospho-D-glycerate in the cytosol. ATP:3-phospho-D-glycerate 1-phosphotransferase (EC 2.7.2.3), encoded by KFI81195.1.
- beta-D-Glucose 6-phosphate <-> D-fructose-6-phosphate in the cytosol. beta-D-Glucose 6-phosphate ketol-isomerase (EC 5.3.1.9), encoded by KFI84857.1.
- NAD + L-Lactate <-> NADH + Pyruvate + H+ in the cytosol. (S)-Lactate:NAD+ oxidoreductase (EC 1.1.1.27), encoded by KFI82439.1 or KFI81544.1.
- ATP + Pyruvate -> ADP + Phosphoenolpyruvate + H+ in the cytosol. ATP:pyruvate 2-O-phosphotransferase (EC 2.7.1.40), encoded by KFI81292.1.
- 2-Phospho-D-glycerate <-> H2O + Phosphoenolpyruvate in the cytosol. 2-phospho-D-glycerate hydro-lyase (phosphoenolpyruvate-forming) (EC 4.2.1.11), encoded by KFI81088.1 or KFI81326.1.
- Pyruvate + TPP + H+ -> 2-Hydroxyethyl-ThPP + CO2 in the cytosol. pyruvate:thiamin diphosphate acetaldehydetransferase (decarboxylating) (EC 1.2.4.1, 2.2.1.6, 4.1.1.1), encoded by KFI84827.1 and KFI84828.1.
- Glyceraldehyde3-phosphate <-> Glycerone-phosphate in the cytosol. D-glyceraldehyde-3-phosphate aldose-ketose-isomerase (EC 5.3.1.1), encoded by KFI81194.1.
- 2-Phospho-D-glycerate <-> 3-Phosphoglycerate in the cytosol. 2-Phospho-D-glycerate 2,3-phosphomutase (EC 5.4.2.1, 5.4.2.11, 5.4.2.12), encoded by KFI82239.1 or KFI81204.1.
- Ethanol + NAD <-> NADH + H+ + Acetaldehyde in the cytosol. Ethanol:NAD+ oxidoreductase (EC 1.1.1.1, 1.1.1.71), encoded by KFI83217.1 or KFI83216.1 or KFI82163.1.
- Glucose-1-phosphate <-> D-glucose-6-phosphate in the cytosol. alpha-D-Glucose 1-phosphate 1,6-phosphomutase (EC 5.4.2.2, 5.4.2.5), encoded by KFI81309.1 or KFI82221.1.

Subsystem: Glycolysis / Gluconeogenesis